Peptide metabolism in Helicobacter pylori Hp P 3
Subsystem of AGORA2 Helicobacter pylori Hp P 3, a genome-scale metabolic model of Helicobacter pylori Hp P 3, version 2.01. It holds 18 reactions and 2 genes.
Reactions are grouped by the subsystem they have in other AGORA2 strains.

1. Hydrolysis of L-alanyl-L-aspartate (ALAASP1c), EC 3.4.11.23
   L-alanyl-L-aspartate + H2O <=> L-alanine + L-aspartate  (cytoplasm)
   Genes: AYS23_RS06865 or AYS23_RS03595

2. Hydrolysis of L-alanyl-L-glutamine (ALAGLN1c), EC 3.4.11.23
   L-alanyl-L-glutamine + H2O <=> L-alanine + L-glutamine  (cytoplasm)
   Genes: AYS23_RS06865 or AYS23_RS03595

3. Hydrolysis of L-alanyl-L-glutamate (ALAGLU1c), EC 3.4.11.23
   L-alanyl-L-glutamate + H2O <=> L-alanine + L-glutamate  (cytoplasm)
   Genes: AYS23_RS06865 or AYS23_RS03595

4. Hydrolysis of L-alanylglycine (ALAGLY1c), EC 3.4.11.23
   L-alanylglycine + H2O <=> L-alanine + Glycine  (cytoplasm)
   Genes: AYS23_RS06865 or AYS23_RS03595

5. Hydrolysis of L-alanyl-L-histidine (ALAHIS1c), EC 3.4.11.23
   L-alanyl-L-histidine + H2O <=> L-alanine + L-histidine  (cytoplasm)
   Genes: AYS23_RS06865 or AYS23_RS03595

6. Hydrolysis of L-alanyl-L-leucine (ALALEU1c), EC 3.4.11.23
   L-alanyl-L-leucine + H2O <=> L-alanine + L-leucine  (cytoplasm)
   Genes: AYS23_RS06865 or AYS23_RS03595

7. Hydrolysis of L-alanyl-L-threonine (ALATHR1c), EC 3.4.11.23
   L-alanyl-L-threonine + H2O <=> L-alanine + L-threonine  (cytoplasm)
   Genes: AYS23_RS06865 or AYS23_RS03595

8. Hydrolysis of L-methionyl-L-alanine (METALA1c), EC 3.4.11.23
   H2O + L-methionyl-L-alanine <=> L-alanine + L-methionine  (cytoplasm)
   Genes: AYS23_RS06865 or AYS23_RS03595

9. Hydrolysis of Glycyl-L-methionine (GLYMET1c), EC 3.4.11.23
   Glycyl-L-methionine + H2O <=> Glycine + L-methionine  (cytoplasm)
   Genes: AYS23_RS06865 or AYS23_RS03595

10. Hydrolysis of Glycyl-L-asparagine (GLYASN1c), EC 3.4.11.23
   Glycyl-L-asparagine + H2O <=> L-asparagine + Glycine  (cytoplasm)
   Genes: AYS23_RS06865 or AYS23_RS03595

11. Hydrolysis of Glycyl-L-aspartate (GLYASP1c), EC 3.4.11.23
   Glycyl-L-aspartate + H2O <=> L-aspartate + Glycine  (cytoplasm)
   Genes: AYS23_RS06865 or AYS23_RS03595

12. Hydrolysis of Glycyl-L-glutamine (GLYGLN1c), EC 3.4.11.23
   Glycyl-L-glutamine + H2O <=> L-glutamine + Glycine  (cytoplasm)
   Genes: AYS23_RS06865 or AYS23_RS03595

13. Hydrolysis of Glycyl-L-glutamate (GLYGLU1c), EC 3.4.11.23
   Glycyl-L-glutamate + H2O <=> L-glutamate + Glycine  (cytoplasm)
   Genes: AYS23_RS06865 or AYS23_RS03595

14. Hydrolysis of Glycylleucine (GLYLEUHYDROc), EC 3.4.11.2
   Glycylleucine + H2O <=> Glycine + L-leucine  (cytoplasm)
   Genes: AYS23_RS06865 or AYS23_RS03595

15. Hydrolysis of Glycylphenylalanine (GLYPHEHYc), EC 3.4.11.2
   Glycylphenylalanine + H2O <=> Glycine + L-phenylalanine  (cytoplasm)
   Genes: AYS23_RS06865 or AYS23_RS03595

16. Hydrolysis of Prolylglycine (GLYPROPRO1c), EC 3.4.13.18
   Glycylproline + H2O <=> Glycine + L-proline  (cytoplasm)
   Genes: AYS23_RS06865 or AYS23_RS03595

17. Hydrolysis of Glycyl-L-tyrosine (GLYTYR1c), EC 3.4.11.23
   Glycyl-L-tyrosine + H2O <=> Glycine + L-tyrosine  (cytoplasm)
   Genes: AYS23_RS06865 or AYS23_RS03595

18. Gly-Cys aminopeptidase (AMPTASEGC)
   Gly-Cys + H2O => L-cysteine + Glycine  (cytoplasm)
   Genes: AYS23_RS06865 or AYS23_RS03595

Genes: AYS23_RS06865, AYS23_RS03595